Psychrobacter_sp__A36_bc80__testmultiplegenomes_RAST_fbamodel_SEED_model (TheMEMOLab/SalmonMicrobialGenomeAtlas_SMGA): Valine, leucine and isoleucine degradation
Organism: Psychrobacter sp.
11 reactions and 24 genes.
The model file names no subsystems; reactions are grouped by the subsystem or pathway that their identifiers have in BiGG, VMH, KEGG or MetaCyc, so a group may be only a fragment of its pathway.

- NAD + 2-methyl-3-hydroxy-butyryl-CoA <-> NADH + H+ + 2-Methylacetoacetyl-CoA in the cytosol_0. (2S,3S)-3-hydroxy-2-methylbutanoyl-CoA:NAD+ oxidoreductase (EC 1.1.1.178, 1.1.1.35), encoded by Psychrobacter_sp._A36_bc80__testmultiplegenomes.RAST.CDS.3534 and (Psychrobacter_sp._A36_bc80__testmultiplegenomes.RAST.CDS.1218 or Psychrobacter_sp._A36_bc80__testmultiplegenomes.RAST.CDS.1220 or Psychrobacter_sp._A36_bc80__testmultiplegenomes.RAST.CDS.3534 or Psychrobacter_sp._A36_bc80__testmultiplegenomes.RAST.CDS.1219 or Psychrobacter_sp._A36_bc80__testmultiplegenomes.RAST.CDS.3042).
- Acetyl-CoA + Propionyl-CoA <-> CoA + 2-Methylacetoacetyl-CoA in the cytosol_0. acetyl CoA propanoyl CoA 2 C acetyltransferase (EC 2.3.1.16, 2.3.1.9), encoded by Psychrobacter_sp._A36_bc80__testmultiplegenomes.RAST.CDS.1222 or Psychrobacter_sp._A36_bc80__testmultiplegenomes.RAST.CDS.3143 or Psychrobacter_sp._A36_bc80__testmultiplegenomes.RAST.CDS.1223 or Psychrobacter_sp._A36_bc80__testmultiplegenomes.RAST.CDS.3536 or Psychrobacter_sp._A36_bc80__testmultiplegenomes.RAST.CDS.1224 or Psychrobacter_sp._A36_bc80__testmultiplegenomes.RAST.CDS.3535 or Psychrobacter_sp._A36_bc80__testmultiplegenomes.RAST.CDS.201.
- HMG-CoA <-> H2O + 3-Methylglutaconyl-CoA in the cytosol_0. S 3 Hydroxy 3 methylglutaryl CoA hydro lyase trans 3 methylglutaconyl CoA forming (EC 4.2.1.18), encoded by Psychrobacter_sp._A36_bc80__testmultiplegenomes.RAST.CDS.104 or Psychrobacter_sp._A36_bc80__testmultiplegenomes.RAST.CDS.103.
- 2-Oxoglutarate + L-Isoleucine <-> L-Glutamate + 3MOP in the cytosol_0. L-Isoleucine:2-oxoglutarate aminotransferase (EC 2.6.1.42), encoded by Psychrobacter_sp._A36_bc80__testmultiplegenomes.RAST.CDS.2369.
- 2-Oxoglutarate + L-Valine <-> L-Glutamate + 3-Methyl-2-oxobutanoate in the cytosol_0. L-Valine:2-oxoglutarate aminotransferase (EC 2.6.1.42, 2.6.1.6), encoded by Psychrobacter_sp._A36_bc80__testmultiplegenomes.RAST.CDS.2369.
- 2-Oxoglutarate + L-Leucine <-> L-Glutamate + 4MOP in the cytosol_0. L-Leucine:2-oxoglutarate aminotransferase (EC 2.6.1.42, 2.6.1.6, 2.6.1.67), encoded by Psychrobacter_sp._A36_bc80__testmultiplegenomes.RAST.CDS.2369.
- H2O + Methacrylyl-CoA <-> (S)-3-Hydroxyisobutyryl-CoA in the cytosol_0. (S)-3-Hydroxyisobutyryl-CoA hydro-lyase (EC 4.2.1.17), encoded by Psychrobacter_sp._A36_bc80__testmultiplegenomes.RAST.CDS.1220 or Psychrobacter_sp._A36_bc80__testmultiplegenomes.RAST.CDS.1218 or Psychrobacter_sp._A36_bc80__testmultiplegenomes.RAST.CDS.29 or Psychrobacter_sp._A36_bc80__testmultiplegenomes.RAST.CDS.3042 or Psychrobacter_sp._A36_bc80__testmultiplegenomes.RAST.CDS.2054 or Psychrobacter_sp._A36_bc80__testmultiplegenomes.RAST.CDS.682 or Psychrobacter_sp._A36_bc80__testmultiplegenomes.RAST.CDS.1219.
- H2O + (S)-3-Hydroxyisobutyryl-CoA -> CoA + H+ + 3-Hydroxyisobutyrate in the cytosol_0. (S)-3-Hydroxyisobutyryl-CoA hydrolase (EC 3.1.2.4), encoded by Psychrobacter_sp._A36_bc80__testmultiplegenomes.RAST.CDS.2854 or Psychrobacter_sp._A36_bc80__testmultiplegenomes.RAST.CDS.2855.
- 2-methyl-3-hydroxy-butyryl-CoA <-> H2O + Tiglyl-CoA in the cytosol_0. (2S,3S)-3-Hydroxy-2-methylbutanoyl-CoA hydro-liase (EC 4.2.1.17), encoded by Psychrobacter_sp._A36_bc80__testmultiplegenomes.RAST.CDS.3534 or (Psychrobacter_sp._A36_bc80__testmultiplegenomes.RAST.CDS.1220 or Psychrobacter_sp._A36_bc80__testmultiplegenomes.RAST.CDS.1218 or Psychrobacter_sp._A36_bc80__testmultiplegenomes.RAST.CDS.29 or Psychrobacter_sp._A36_bc80__testmultiplegenomes.RAST.CDS.2054 or Psychrobacter_sp._A36_bc80__testmultiplegenomes.RAST.CDS.3042 or Psychrobacter_sp._A36_bc80__testmultiplegenomes.RAST.CDS.682 or Psychrobacter_sp._A36_bc80__testmultiplegenomes.RAST.CDS.1219).
- FADH2 + Dimethylacryloyl-CoA -> FAD + H+ + Isovaleryl-CoA in the cytosol_0. 3-Methylbutanoyl-CoA:(acceptor) 2,3-oxidoreductase (EC 1.3.8.4, 1.3.99.10, 1.3.99.3), encoded by Psychrobacter_sp._A36_bc80__testmultiplegenomes.RAST.CDS.98.
- ATP + H2CO3 + Dimethylacryloyl-CoA -> ADP + Phosphate + H+ + 3-Methylglutaconyl-CoA in the cytosol_0. 3-Methylcrotonoyl-CoA:carbon-dioxide ligase (ADP-forming) (EC 6.4.1.4), encoded by (Psychrobacter_sp._A36_bc80__testmultiplegenomes.RAST.CDS.101 or Psychrobacter_sp._A36_bc80__testmultiplegenomes.RAST.CDS.100) or Psychrobacter_sp._A36_bc80__testmultiplegenomes.RAST.CDS.105.

Genes: Psychrobacter_sp._A36_bc80__testmultiplegenomes.RAST.CDS.2854, Psychrobacter_sp._A36_bc80__testmultiplegenomes.RAST.CDS.2855, Psychrobacter_sp._A36_bc80__testmultiplegenomes.RAST.CDS.3534, Psychrobacter_sp._A36_bc80__testmultiplegenomes.RAST.CDS.1218, Psychrobacter_sp._A36_bc80__testmultiplegenomes.RAST.CDS.1220, Psychrobacter_sp._A36_bc80__testmultiplegenomes.RAST.CDS.1219, Psychrobacter_sp._A36_bc80__testmultiplegenomes.RAST.CDS.3042, Psychrobacter_sp._A36_bc80__testmultiplegenomes.RAST.CDS.104, Psychrobacter_sp._A36_bc80__testmultiplegenomes.RAST.CDS.103, Psychrobacter_sp._A36_bc80__testmultiplegenomes.RAST.CDS.2369, Psychrobacter_sp._A36_bc80__testmultiplegenomes.RAST.CDS.29, Psychrobacter_sp._A36_bc80__testmultiplegenomes.RAST.CDS.2054, Psychrobacter_sp._A36_bc80__testmultiplegenomes.RAST.CDS.682, Psychrobacter_sp._A36_bc80__testmultiplegenomes.RAST.CDS.98, Psychrobacter_sp._A36_bc80__testmultiplegenomes.RAST.CDS.101, Psychrobacter_sp._A36_bc80__testmultiplegenomes.RAST.CDS.100, Psychrobacter_sp._A36_bc80__testmultiplegenomes.RAST.CDS.105, Psychrobacter_sp._A36_bc80__testmultiplegenomes.RAST.CDS.1222, Psychrobacter_sp._A36_bc80__testmultiplegenomes.RAST.CDS.3143, Psychrobacter_sp._A36_bc80__testmultiplegenomes.RAST.CDS.1223, Psychrobacter_sp._A36_bc80__testmultiplegenomes.RAST.CDS.3536, Psychrobacter_sp._A36_bc80__testmultiplegenomes.RAST.CDS.1224, Psychrobacter_sp._A36_bc80__testmultiplegenomes.RAST.CDS.3535, Psychrobacter_sp._A36_bc80__testmultiplegenomes.RAST.CDS.201